Biosynthesis of amino acids - Akkermansia massiliensis
KEGG pathway amak01230
Organism: Akkermansia massiliensis (Prokaryotes > Bacteria > Verrucomicrobiota > Akkermansia)
The steps and any description are KEGG's general ones. This genome's genes are matched to them by orthology.
Class: Pathway map

This map presents a modular architecture of the biosynthesis pathways of twenty amino acids, which may be viewed as consisting of the core part and its extensions. The core part is the KEGG module for conversion of three-carbon compounds from glyceraldehyde-3P to pyruvate, together with the pathways around serine and glycine. This KEGG module is the most conserved one in the KEGG MODULE database and is found in almost all the completely sequenced genomes. The extensions are the pathways containing the reaction modules RM001, RM033, RM032, and RM002 for biosynthesis of branched-chain amino acids (left) and basic amino acids (bottom), and the pathways for biosynthesis of histidine and aromatic amino acids (top right). It is interesting to note that the so-called essential amino acids that cannot be synthesized in human and other organisms generally appear in these extensions. Furthermore, the bottom extension of basic amino acids appears to be most divergent containing multiple pathways for lysine biosynthesis and multiple gene sets for arginine biosynthesis.

Valine/isoleucine biosynthesis, pyruvate => valine / 2-oxobutanoate => isoleucine (module M00019, complete in this genome)
1. Pyruvate => (S)-2-Acetolactate. (S)-2-Acetolactate + CO2 <=> 2 Pyruvate (R00226, EC 2.2.1.6). Catalysed by acetolactate synthase I/II/III large subunit: ilvB (J5W79_09650); acetolactate synthase I/III small subunit: ilvN (J5W79_05965).
2. (S)-2-Acetolactate <=> 3-Hydroxy-3-methyl-2-oxobutanoic acid (R05071, EC 1.1.1.86). Catalysed by ketol-acid reductoisomerase: ilvC (J5W79_04010).
3. 3-Hydroxy-3-methyl-2-oxobutanoic acid => (R)-2,3-Dihydroxy-3-methylbutanoate. (R)-2,3-Dihydroxy-3-methylbutanoate + NADP+ <=> 3-Hydroxy-3-methyl-2-oxobutanoic acid + NADPH + H+ (R04440, EC 1.1.1.86). Catalysed by ketol-acid reductoisomerase: ilvC.
- Alternative to steps 2-3: (S)-2-Acetolactate => (R)-2,3-Dihydroxy-3-methylbutanoate. (R)-2,3-Dihydroxy-3-methylbutanoate + NADP+ <=> (S)-2-Acetolactate + NADPH + H+ (R04439, EC 1.1.1.86). Catalysed by ketol-acid reductoisomerase: ilvC.
4. (R)-2,3-Dihydroxy-3-methylbutanoate => 3-Methyl-2-oxobutanoic acid. (R)-2,3-Dihydroxy-3-methylbutanoate <=> 3-Methyl-2-oxobutanoic acid + H2O (R04441, EC 4.2.1.9). Catalysed by dihydroxy-acid dehydratase: ilvD (J5W79_04220).
5. 3-Methyl-2-oxobutanoic acid <=> L-Valine. L-Valine + 2-Oxoglutarate <=> 3-Methyl-2-oxobutanoic acid + L-Glutamate (R01214, EC 2.6.1.42). Catalysed by branched-chain amino acid aminotransferase: ilvE (J5W79_06445).
6. New starting compound: 2-Oxobutanoate => (S)-2-Aceto-2-hydroxybutanoate. Pyruvate + 2-Oxobutanoate <=> (S)-2-Aceto-2-hydroxybutanoate + CO2 (R08648, EC 2.2.1.6). Catalysed by acetolactate synthase I/II/III large subunit: ilvB; acetolactate synthase I/III small subunit: ilvN.
7. (S)-2-Aceto-2-hydroxybutanoate <=> (R)-3-Hydroxy-3-methyl-2-oxopentanoate (R05069, EC 1.1.1.86). Catalysed by ketol-acid reductoisomerase: ilvC.
8. (R)-3-Hydroxy-3-methyl-2-oxopentanoate => (R)-2,3-Dihydroxy-3-methylpentanoate. (R)-2,3-Dihydroxy-3-methylpentanoate + NADP+ <=> (R)-3-Hydroxy-3-methyl-2-oxopentanoate + NADPH + H+ (R05068, EC 1.1.1.86). Catalysed by ketol-acid reductoisomerase: ilvC.
9. (R)-2,3-Dihydroxy-3-methylpentanoate => (S)-3-Methyl-2-oxopentanoic acid. (R)-2,3-Dihydroxy-3-methylpentanoate <=> (S)-3-Methyl-2-oxopentanoic acid + H2O (R05070, EC 4.2.1.9). Catalysed by dihydroxy-acid dehydratase: ilvD.
10. (S)-3-Methyl-2-oxopentanoic acid <=> L-Isoleucine. L-Isoleucine + 2-Oxoglutarate <=> (S)-3-Methyl-2-oxopentanoic acid + L-Glutamate (R02199, EC 2.6.1.42). Catalysed by branched-chain amino acid aminotransferase: ilvE.

Lysine biosynthesis, DAP aminotransferase pathway, aspartate => lysine (module M00527, complete in this genome)
1. L-Aspartate => 4-Phospho-L-aspartate. ATP + L-Aspartate <=> ADP + 4-Phospho-L-aspartate (R00480, EC 2.7.2.4). Catalysed by aspartate kinase: J5W79_11080.
2. 4-Phospho-L-aspartate => L-Aspartate 4-semialdehyde. L-Aspartate 4-semialdehyde + Orthophosphate + NADP+ <=> 4-Phospho-L-aspartate + NADPH + H+ (R02291, EC 1.2.1.11). Catalysed by aspartate-semialdehyde dehydrogenase: J5W79_03455.
3. L-Aspartate 4-semialdehyde => (2S,4S)-4-Hydroxy-2,3,4,5-tetrahydrodipicolinate. L-Aspartate 4-semialdehyde + Pyruvate <=> (2S,4S)-4-Hydroxy-2,3,4,5-tetrahydrodipicolinate + H2O (R10147, EC 4.3.3.7). Catalysed by 4-hydroxy-tetrahydrodipicolinate synthase: J5W79_01685.
4. (2S,4S)-4-Hydroxy-2,3,4,5-tetrahydrodipicolinate => 2,3,4,5-Tetrahydrodipicolinate. 2,3,4,5-Tetrahydrodipicolinate + NAD+ + H2O <=> (2S,4S)-4-Hydroxy-2,3,4,5-tetrahydrodipicolinate + NADH + H+ (R04198, EC 1.17.1.8). Catalysed by 4-hydroxy-tetrahydrodipicolinate reductase: J5W79_01680. Alternatively: 2,3,4,5-Tetrahydrodipicolinate + NADP+ + H2O <=> (2S,4S)-4-Hydroxy-2,3,4,5-tetrahydrodipicolinate + NADPH + H+ (R04199, EC 1.17.1.8). Catalysed by 4-hydroxy-tetrahydrodipicolinate reductase: J5W79_01680.
5. 2,3,4,5-Tetrahydrodipicolinate => LL-2,6-Diaminoheptanedioate. LL-2,6-Diaminoheptanedioate + 2-Oxoglutarate <=> 2,3,4,5-Tetrahydrodipicolinate + L-Glutamate + H2O (R07613, EC 2.6.1.83). Catalysed by LL-diaminopimelate aminotransferase: J5W79_03955.
6. LL-2,6-Diaminoheptanedioate <=> meso-2,6-Diaminoheptanedioate (R02735, EC 5.1.1.7). Catalysed by diaminopimelate epimerase: J5W79_00265.
7. meso-2,6-Diaminoheptanedioate => L-Lysine. meso-2,6-Diaminoheptanedioate <=> L-Lysine + CO2 (R00451, EC 4.1.1.20). Catalysed by diaminopimelate decarboxylase: lysA (J5W79_06490).

Tryptophan biosynthesis, chorismate => tryptophan (module M00023, complete in this genome)
1. Chorismate => Anthranilate. Chorismate + Ammonia <=> Anthranilate + Pyruvate + H2O (R00985, EC 4.1.3.27). Catalysed by anthranilate synthase component I: J5W79_08830; anthranilate synthase component II: J5W79_11175. Alternatively: Chorismate + L-Glutamine <=> Anthranilate + Pyruvate + L-Glutamate (R00986, EC 4.1.3.27). Catalysed by anthranilate synthase component I: J5W79_08830; anthranilate synthase component II: J5W79_11175.
2. Anthranilate => N-(5-Phospho-D-ribosyl)anthranilate. N-(5-Phospho-D-ribosyl)anthranilate + Diphosphate <=> Anthranilate + 5-Phospho-alpha-D-ribose 1-diphosphate (R01073, EC 2.4.2.18). Catalysed by anthranilate phosphoribosyltransferase: trpD (J5W79_08835).
3. N-(5-Phospho-D-ribosyl)anthranilate <=> 1-(2-Carboxyphenylamino)-1-deoxy-D-ribulose 5-phosphate (R03509, EC 5.3.1.24). Catalysed by phosphoribosylanthranilate isomerase: J5W79_08845.
4. 1-(2-Carboxyphenylamino)-1-deoxy-D-ribulose 5-phosphate => Indoleglycerol phosphate. 1-(2-Carboxyphenylamino)-1-deoxy-D-ribulose 5-phosphate <=> Indoleglycerol phosphate + CO2 + H2O (R03508, EC 4.1.1.48). Catalysed by indole-3-glycerol phosphate synthase: J5W79_07505, J5W79_08840.
5. Indoleglycerol phosphate => L-Tryptophan. L-Serine + Indoleglycerol phosphate <=> L-Tryptophan + D-Glyceraldehyde 3-phosphate + H2O (R02722, EC 4.2.1.20). Catalysed by tryptophan synthase alpha chain: trpA (J5W79_08855); tryptophan synthase beta chain: trpB (J5W79_08850), trpB (J5W79_09930).

Glycolysis, core module involving three-carbon compounds (module M00002, complete in this genome)
1. Glycerone phosphate <=> D-Glyceraldehyde 3-phosphate. D-Glyceraldehyde 3-phosphate <=> Glycerone phosphate (R01015, EC 5.3.1.1). Catalysed by triosephosphate isomerase (TIM): J5W79_07445.
2. D-Glyceraldehyde 3-phosphate <=> 3-Phospho-D-glyceroyl phosphate. D-Glyceraldehyde 3-phosphate + Orthophosphate + NAD+ <=> 3-Phospho-D-glyceroyl phosphate + NADH + H+ (R01061, EC 1.2.1.12). Catalysed by glyceraldehyde 3-phosphate dehydrogenase (phosphorylating): gap (J5W79_08035).
3. 3-Phospho-D-glyceroyl phosphate <=> 3-Phospho-D-glycerate. ATP + 3-Phospho-D-glycerate <=> ADP + 3-Phospho-D-glyceroyl phosphate (R01512, EC 2.7.2.3). Catalysed by phosphoglycerate kinase: J5W79_08040.
4. 3-Phospho-D-glycerate <=> 2-Phospho-D-glycerate. 2-Phospho-D-glycerate <=> 3-Phospho-D-glycerate (R01518, EC 5.4.2.11, 5.4.2.12). Catalysed by 2,3-bisphosphoglycerate-dependent phosphoglycerate mutase: gpmA (J5W79_06190); 2,3-bisphosphoglycerate-independent phosphoglycerate mutase: J5W79_01975.
5. 2-Phospho-D-glycerate <=> Phosphoenolpyruvate. 2-Phospho-D-glycerate <=> Phosphoenolpyruvate + H2O (R00658, EC 4.2.1.11). Catalysed by enolase 1/2/3: eno (J5W79_03970), eno (J5W79_05715).
6. Phosphoenolpyruvate => Pyruvate. ATP + Pyruvate <=> ADP + Phosphoenolpyruvate (R00200, EC 2.7.1.40). Catalysed by pyruvate kinase: pyk (J5W79_02650).

Ornithine biosynthesis, glutamate => ornithine (module M00028, complete in this genome)
1. L-Glutamate => N-Acetyl-L-glutamate. Acetyl-CoA + L-Glutamate <=> CoA + N-Acetyl-L-glutamate (R00259, EC 2.3.1.1). Catalysed by glutamate N-acetyltransferase / amino-acid N-acetyltransferase: argJ (J5W79_08380); amino-acid N-acetyltransferase: J5W79_12970.
2. N-Acetyl-L-glutamate => N-Acetyl-L-glutamate 5-phosphate. ATP + N-Acetyl-L-glutamate <=> ADP + N-Acetyl-L-glutamate 5-phosphate (R02649, EC 2.7.2.8). Catalysed by acetylglutamate kinase: argB (J5W79_03855).
3. N-Acetyl-L-glutamate 5-phosphate => N-Acetyl-L-glutamate 5-semialdehyde. N-Acetyl-L-glutamate 5-semialdehyde + Orthophosphate + NADP+ <=> N-Acetyl-L-glutamate 5-phosphate + NADPH + H+ (R03443, EC 1.2.1.38). Catalysed by N-acetyl-gamma-glutamyl-phosphate reductase: J5W79_08375.
4. N-Acetyl-L-glutamate 5-semialdehyde => N-Acetylornithine. N-Acetylornithine + 2-Oxoglutarate <=> N-Acetyl-L-glutamate 5-semialdehyde + L-Glutamate (R02283, EC 2.6.1.11). Catalysed by acetylornithine/N-succinyldiaminopimelate aminotransferase: J5W79_05565.
5. N-Acetylornithine => L-Ornithine. N-Acetylornithine + L-Glutamate <=> L-Ornithine + N-Acetyl-L-glutamate (R02282, EC 2.3.1.35). Catalysed by glutamate N-acetyltransferase / amino-acid N-acetyltransferase: argJ.

Citrate cycle, first carbon oxidation, oxaloacetate => 2-oxoglutarate (module M00010, complete in this genome)
1. Oxaloacetate + Acetyl-CoA => Citrate. Citrate + CoA <=> Acetyl-CoA + H2O + Oxaloacetate (R00351, EC 2.3.3.1). Catalysed by citrate synthase: J5W79_09190.
2. Citrate => Isocitrate. Citrate <=> cis-Aconitate + H2O (R01325, EC 4.2.1.3). Catalysed by aconitate hydratase: acnA (J5W79_05425). Then: Isocitrate <=> cis-Aconitate + H2O (R01900, EC 4.2.1.3). Catalysed by aconitate hydratase: acnA. Alternatively: Citrate <=> Isocitrate (R01324, EC 4.2.1.3). Catalysed by aconitate hydratase: acnA.
3. Isocitrate => 2-Oxoglutarate. Isocitrate + NADP+ <=> Oxalosuccinate + NADPH + H+ (R01899, EC 1.1.1.42). Catalysed by isocitrate dehydrogenase: icd (J5W79_11565). Then: Oxalosuccinate <=> 2-Oxoglutarate + CO2 (R00268, EC 1.1.1.42). Catalysed by isocitrate dehydrogenase: icd. Alternatively: Isocitrate + NADP+ <=> 2-Oxoglutarate + CO2 + NADPH + H+ (R00267, EC 1.1.1.42). Catalysed by isocitrate dehydrogenase: icd.

Proline biosynthesis, glutamate => proline (module M00015, complete in this genome)
1. L-Glutamate => L-Glutamyl 5-phosphate. ATP + L-Glutamate <=> ADP + L-Glutamyl 5-phosphate (R00239, EC 2.7.2.11). Catalysed by glutamate 5-kinase: proB (J5W79_03225).
2. L-Glutamyl 5-phosphate => L-Glutamate 5-semialdehyde. L-Glutamate 5-semialdehyde + Orthophosphate + NADP+ <=> L-Glutamyl 5-phosphate + NADPH + H+ (R03313, EC 1.2.1.41). Catalysed by glutamate-5-semialdehyde dehydrogenase: J5W79_03220.
3. L-Glutamate 5-semialdehyde => (S)-1-Pyrroline-5-carboxylate. L-Glutamate 5-semialdehyde <=> (S)-1-Pyrroline-5-carboxylate + H2O (R03314). Non-enzymatic.
4. (S)-1-Pyrroline-5-carboxylate => L-Proline. L-Proline + NADP+ <=> (S)-1-Pyrroline-5-carboxylate + NADPH + H+ (R01251, EC 1.5.1.2). Catalysed by pyrroline-5-carboxylate reductase: proC (J5W79_10955).

Arginine biosynthesis, ornithine => arginine (module M00844, complete in this genome)
1. Carbamoyl phosphate + L-Ornithine => L-Citrulline. Carbamoyl phosphate + L-Ornithine <=> Orthophosphate + L-Citrulline (R01398, EC 2.1.3.3). Catalysed by ornithine carbamoyltransferase: argF (J5W79_10330).
2. L-Citrulline + L-Aspartate => N-(L-Arginino)succinate. ATP + L-Citrulline + L-Aspartate <=> AMP + Diphosphate + N-(L-Arginino)succinate (R01954, EC 6.3.4.5). Catalysed by argininosuccinate synthase: J5W79_07460.
3. N-(L-Arginino)succinate => L-Arginine + Fumarate. N-(L-Arginino)succinate <=> Fumarate + L-Arginine (R01086, EC 4.3.2.1). Catalysed by argininosuccinate lyase: argH (J5W79_05735).

Cysteine biosynthesis, serine => cysteine (module M00021, complete in this genome)
1. L-Serine => O-Acetyl-L-serine. L-Serine + Acetyl-CoA <=> O-Acetyl-L-serine + CoA (R00586, EC 2.3.1.30). Catalysed by serine O-acetyltransferase: cysE (J5W79_03210).
2. O-Acetyl-L-serine + Hydrogen sulfide => L-Cysteine. O-Acetyl-L-serine + Hydrogen sulfide <=> L-Cysteine + Acetate (R00897, EC 2.5.1.47). Catalysed by cysteine synthase: cysK (J5W79_10845).

Histidine biosynthesis, PRPP => histidine (module M00026, partly present)
1. 5-Phospho-alpha-D-ribose 1-diphosphate => 1-(5-Phospho-D-ribosyl)-ATP. 1-(5-Phospho-D-ribosyl)-ATP + Diphosphate <=> ATP + 5-Phospho-alpha-D-ribose 1-diphosphate (R01071, EC 2.4.2.17). Catalysed by ATP phosphoribosyltransferase: J5W79_04260.
2. 1-(5-Phospho-D-ribosyl)-ATP => Phosphoribosyl-AMP. Reaction R04035. No gene is listed for this step.
3. Phosphoribosyl-AMP => 5-(5-Phospho-D-ribosylaminoformimino)-1-(5-phosphoribosyl)-imidazole-4-carboxamide. Phosphoribosyl-AMP + H2O <=> 5-(5-Phospho-D-ribosylaminoformimino)-1-(5-phosphoribosyl)-imidazole-4-carboxamide (R04037, EC 3.5.4.19). Catalysed by phosphoribosyl-AMP cyclohydrolase: hisI (J5W79_07195).
4. 5-(5-Phospho-D-ribosylaminoformimino)-1-(5-phosphoribosyl)-imidazole-4-carboxamide <=> N-(5'-Phospho-D-1'-ribulosylformimino)-5-amino-1-(5''-phospho-D-ribosyl)-4-imidazolecarboxamide (R04640, EC 5.3.1.16). Catalysed by phosphoribosylformimino-5-aminoimidazole carboxamide ribotide isomerase: hisA (J5W79_08440).
5. N-(5'-Phospho-D-1'-ribulosylformimino)-5-amino-1-(5''-phospho-D-ribosyl)-4-imidazolecarboxamide => D-erythro-1-(Imidazol-4-yl)glycerol 3-phosphate. N-(5'-Phospho-D-1'-ribulosylformimino)-5-amino-1-(5''-phospho-D-ribosyl)-4-imidazolecarboxamide + L-Glutamine <=> D-erythro-1-(Imidazol-4-yl)glycerol 3-phosphate + 1-(5'-Phosphoribosyl)-5-amino-4-imidazolecarboxamide + L-Glutamate (R04558, EC 4.3.2.10). Catalysed by imidazole glycerol-phosphate synthase subunit HisF: hisF (J5W79_05995); imidazole glycerol-phosphate synthase subunit HisH: hisH (J5W79_08530).
6. D-erythro-1-(Imidazol-4-yl)glycerol 3-phosphate => 3-(Imidazol-4-yl)-2-oxopropyl phosphate. D-erythro-1-(Imidazol-4-yl)glycerol 3-phosphate <=> 3-(Imidazol-4-yl)-2-oxopropyl phosphate + H2O (R03457, EC 4.2.1.19). Catalysed by imidazoleglycerol-phosphate dehydratase: hisB (J5W79_08525).
7. 3-(Imidazol-4-yl)-2-oxopropyl phosphate => L-Histidinol phosphate. L-Histidinol phosphate + 2-Oxoglutarate <=> 3-(Imidazol-4-yl)-2-oxopropyl phosphate + L-Glutamate (R03243, EC 2.6.1.9). Catalysed by histidinol-phosphate aminotransferase: J5W79_12570.
8. L-Histidinol phosphate => L-Histidinol. L-Histidinol phosphate + H2O <=> L-Histidinol + Orthophosphate (R03013, EC 3.1.3.15). Catalysed by histidinol-phosphatase (PHP family): J5W79_08085.
9. L-Histidinol => L-Histidinal. L-Histidinol + NAD+ <=> L-Histidinal + NADH + H+ (R03012, EC 1.1.1.23). Catalysed by histidinol dehydrogenase: hisD (J5W79_10135).
10. L-Histidinal => L-Histidine. L-Histidinal + H2O + NAD+ <=> L-Histidine + NADH + H+ (R01163, EC 1.1.1.23). Catalysed by histidinol dehydrogenase: hisD.

Methionine biosynthesis, aspartate => homoserine => methionine (module M00017, partly present)
1. L-Aspartate => 4-Phospho-L-aspartate. Reaction R00480 (J5W79_11080), as in step 1 of module M00527.
2. 4-Phospho-L-aspartate => L-Aspartate 4-semialdehyde. Reaction R02291 (J5W79_03455), as in step 2 of module M00527.
3. L-Aspartate 4-semialdehyde => L-Homoserine. L-Homoserine + NAD+ <=> L-Aspartate 4-semialdehyde + NADH + H+ (R01773, EC 1.1.1.3). Catalysed by homoserine dehydrogenase: J5W79_11085. Alternatively: L-Homoserine + NADP+ <=> L-Aspartate 4-semialdehyde + NADPH + H+ (R01775, EC 1.1.1.3). Catalysed by homoserine dehydrogenase: J5W79_11085.
4. L-Homoserine => O-Succinyl-L-homoserine. Succinyl-CoA + L-Homoserine <=> CoA + O-Succinyl-L-homoserine (R01777, EC 2.3.1.46). Catalysed by homoserine O-acetyltransferase/O-succinyltransferase: metX (J5W79_08880).
5. O-Succinyl-L-homoserine => L-Cystathionine. Reaction R03260. No gene is listed for this step.
6. From the product of step 3: L-Homoserine => O-Phospho-L-homoserine. Reaction R01771. No gene is listed for this step.
7. O-Phospho-L-homoserine => L-Cystathionine. Reaction R13363. No gene is listed for this step.
8. L-Cystathionine => L-Homocysteine. L-Cystathionine + H2O <=> L-Homocysteine + Ammonia + Pyruvate (R01286, EC 4.4.1.13). Catalysed by cysteine-S-conjugate beta-lyase: J5W79_12005, J5W79_12390.
9. L-Homocysteine => L-Methionine. 5-Methyltetrahydrofolate + L-Homocysteine <=> Tetrahydrofolate + L-Methionine (R00946, EC 2.1.1.13). Catalysed by 5-methyltetrahydrofolate--homocysteine methyltransferase: metH (J5W79_11105).

Shikimate pathway, phosphoenolpyruvate + erythrose-4P => chorismate (module M00022, partly present)
1. Phosphoenolpyruvate + D-Erythrose 4-phosphate => 2-Dehydro-3-deoxy-D-arabino-heptonate 7-phosphate. Phosphoenolpyruvate + D-Erythrose 4-phosphate + H2O <=> 2-Dehydro-3-deoxy-D-arabino-heptonate 7-phosphate + Orthophosphate (R01826, EC 2.5.1.54). Catalysed by 3-deoxy-7-phosphoheptulonate synthase: J5W79_06340.
2. 2-Dehydro-3-deoxy-D-arabino-heptonate 7-phosphate => 3-Dehydroquinate. 2-Dehydro-3-deoxy-D-arabino-heptonate 7-phosphate <=> 3-Dehydroquinate + Orthophosphate (R03083, EC 4.2.3.4). Catalysed by 3-dehydroquinate synthase: aroB (J5W79_03770), J5W79_06810.
3. 3-Dehydroquinate => 3-Dehydroshikimate. 3-Dehydroquinate <=> 3-Dehydroshikimate + H2O (R03084, EC 4.2.1.10). Catalysed by 3-dehydroquinate dehydratase I: J5W79_08655.
4. 3-Dehydroshikimate => Shikimate. Reaction R02413. No gene is listed for this step.
5. Shikimate => Shikimate 3-phosphate. ATP + Shikimate <=> ADP + Shikimate 3-phosphate (R02412, EC 2.7.1.71). Catalysed by shikimate kinase: J5W79_01775.
6. Shikimate 3-phosphate => 5-O-(1-Carboxyvinyl)-3-phosphoshikimate. Phosphoenolpyruvate + Shikimate 3-phosphate <=> Orthophosphate + 5-O-(1-Carboxyvinyl)-3-phosphoshikimate (R03460, EC 2.5.1.19). Catalysed by 3-phosphoshikimate 1-carboxyvinyltransferase: aroA (J5W79_11455).
7. 5-O-(1-Carboxyvinyl)-3-phosphoshikimate => Chorismate. 5-O-(1-Carboxyvinyl)-3-phosphoshikimate <=> Chorismate + Orthophosphate (R01714, EC 4.2.3.5). Catalysed by chorismate synthase: aroC (J5W79_11430).

Pentose phosphate pathway, non-oxidative phase, fructose-6P => ribose-5P (module M00007, partly present)
1. D-Fructose 6-phosphate + D-Glyceraldehyde 3-phosphate <=> D-Erythrose 4-phosphate + D-Xylulose 5-phosphate (R01067, EC 2.2.1.1). Catalysed by transketolase: tkt (J5W79_03245).
2. D-Erythrose 4-phosphate + D-Fructose 6-phosphate <=> Sedoheptulose 7-phosphate + D-Glyceraldehyde 3-phosphate. Reaction R08575. No gene is listed for this step.
3. Sedoheptulose 7-phosphate + D-Glyceraldehyde 3-phosphate <=> D-Ribose 5-phosphate + D-Xylulose 5-phosphate (R01641, EC 2.2.1.1). Catalysed by transketolase: tkt.
4. D-Xylulose 5-phosphate <=> D-Ribulose 5-phosphate. D-Ribulose 5-phosphate <=> D-Xylulose 5-phosphate (R01529, EC 5.1.3.1). Catalysed by ribulose-phosphate 3-epimerase: rpe (J5W79_09670).
5. D-Ribulose 5-phosphate <=> D-Ribose 5-phosphate. Reaction R01056. No gene is listed for this step.

Isoleucine biosynthesis, pyruvate => 2-oxobutanoate (module M00535, partly present)
1. Pyruvate => (R)-2-Methylmalate. Reaction R07399. No gene is listed for this step.
2. (R)-2-Methylmalate => 2-Methylmaleate. (R)-2-Methylmalate <=> 2-Methylmaleate + H2O (R03896, EC 4.2.1.35). Catalysed by 3-isopropylmalate/(R)-2-methylmalate dehydratase large subunit: leuC (J5W79_06835); 3-isopropylmalate/(R)-2-methylmalate dehydratase small subunit: J5W79_06830.
3. 2-Methylmaleate => D-erythro-3-Methylmalate. 2-Methylmaleate + H2O <=> D-erythro-3-Methylmalate (R03898, EC 4.2.1.35). Catalysed by 3-isopropylmalate/(R)-2-methylmalate dehydratase large subunit: leuC; 3-isopropylmalate/(R)-2-methylmalate dehydratase small subunit: J5W79_06830.
4. D-erythro-3-Methylmalate => 2-Oxobutanoate. 2-Oxobutanoate + CO2 + NADH + H+ <=> D-erythro-3-Methylmalate + NAD+ (R00994, EC 1.1.1.85). Catalysed by 3-isopropylmalate dehydrogenase: leuB (J5W79_06085).

Tyrosine biosynthesis, chorismate => arogenate => tyrosine (module M00040, partly present)
1. Chorismate <=> Prephenate (R01715, EC 5.4.99.5). Catalysed by chorismate mutase / prephenate dehydratase: pheA (J5W79_00050).
2. Prephenate => L-Arogenate. Reaction R01731. No gene is listed for this step.
3. L-Arogenate => L-Tyrosine. L-Arogenate + NAD+ <=> L-Tyrosine + CO2 + NADH + H+ (R00732, EC 1.3.1.43). Catalysed by cyclohexadieny/prephenate dehydrogenase: J5W79_02075.

Formaldehyde assimilation, ribulose monophosphate pathway (module M00345, partly present)
1. D-Ribulose 5-phosphate + Formaldehyde <=> D-arabino-Hex-3-ulose 6-phosphate. Reaction R05338. No gene is listed for this step.
2. D-arabino-Hex-3-ulose 6-phosphate <=> D-Fructose 6-phosphate. Reaction R05339. No gene is listed for this step.
3. D-Fructose 6-phosphate <=> D-Fructose 1,6-bisphosphate. ATP + D-Fructose 6-phosphate <=> ADP + D-Fructose 1,6-bisphosphate (R00756, EC 2.7.1.11). Catalysed by 6-phosphofructokinase 1: J5W79_01375; ATP-dependent phosphofructokinase / diphosphate-dependent phosphofructokinase: J5W79_08570, J5W79_09760.
4. D-Fructose 1,6-bisphosphate <=> D-Glyceraldehyde 3-phosphate. D-Fructose 1,6-bisphosphate <=> Glycerone phosphate + D-Glyceraldehyde 3-phosphate (R01068, EC 4.1.2.13). Catalysed by fructose-bisphosphate aldolase, class II: fbaA (J5W79_06475).

Further reactions
- N-Succinyl-2-L-amino-6-oxoheptanedioate => N-Succinyl-LL-2,6-diaminoheptanedioate. N-Succinyl-LL-2,6-diaminoheptanedioate + 2-Oxoglutarate <=> N-Succinyl-2-L-amino-6-oxoheptanedioate + L-Glutamate (R04475, EC 2.6.1.17). Catalysed by acetylornithine/N-succinyldiaminopimelate aminotransferase: J5W79_05565.
- L-2-Amino-6-oxoheptanedioate => meso-2,6-Diaminoheptanedioate. meso-2,6-Diaminoheptanedioate + NADP+ + H2O <=> L-2-Amino-6-oxoheptanedioate + Ammonia + NADPH + H+ (R02755, EC 1.4.1.16). Catalysed by diaminopimelate dehydrogenase: J5W79_07320.
- L-Threonine => 2-Oxobutanoate. L-Threonine <=> 2-Oxobutanoate + Ammonia (R00996, EC 4.3.1.19). Catalysed by threonine dehydratase: J5W79_07295.
- L-Methionine => S-Adenosyl-L-methionine. Orthophosphate + Diphosphate + S-Adenosyl-L-methionine <=> ATP + L-Methionine + H2O (R00177, EC 2.5.1.6). Catalysed by S-adenosylmethionine synthetase: J5W79_04470.
- 3-Phospho-D-glycerate <=> 3-Phosphonooxypyruvate. 3-Phospho-D-glycerate + NAD+ <=> 3-Phosphonooxypyruvate + NADH + H+ (R01513, EC 1.1.1.95). Catalysed by D-3-phosphoglycerate dehydrogenase / 2-oxoglutarate reductase: J5W79_06585.
- Prephenate => Phenylpyruvate. Prephenate <=> Phenylpyruvate + H2O + CO2 (R01373, EC 4.2.1.51). Catalysed by chorismate mutase / prephenate dehydratase: pheA.
- Phenylpyruvate => L-Phenylalanine. L-Phenylalanine + 2-Oxoglutarate <=> Phenylpyruvate + L-Glutamate (R00694, EC 2.6.1.1, 2.6.1.9). Catalysed by aspartate aminotransferase: J5W79_09290; histidinol-phosphate aminotransferase: J5W79_12570.
- Prephenate => 3-(4-Hydroxyphenyl)pyruvate. Prephenate + NAD+ <=> 3-(4-Hydroxyphenyl)pyruvate + CO2 + NADH + H+ (R01728, EC 1.3.1.12). Catalysed by cyclohexadieny/prephenate dehydrogenase: J5W79_02075.
- 3-(4-Hydroxyphenyl)pyruvate => L-Tyrosine. L-Tyrosine + 2-Oxoglutarate <=> 3-(4-Hydroxyphenyl)pyruvate + L-Glutamate (R00734, EC 2.6.1.1, 2.6.1.9). Catalysed by aspartate aminotransferase: J5W79_09290; histidinol-phosphate aminotransferase: J5W79_12570.
- L-Arogenate => L-Phenylalanine. L-Arogenate <=> L-Phenylalanine + H2O + CO2 (R00691, EC 4.2.1.51). Catalysed by chorismate mutase / prephenate dehydratase: pheA.
- D-Ribose 5-phosphate => 5-Phospho-alpha-D-ribose 1-diphosphate. ATP + D-Ribose 5-phosphate <=> AMP + 5-Phospho-alpha-D-ribose 1-diphosphate (R01049, EC 2.7.6.1). Catalysed by ribose-phosphate pyrophosphokinase: J5W79_08510.
- Pyruvate => Oxaloacetate. ATP + Pyruvate + HCO3- <=> ADP + Orthophosphate + Oxaloacetate (R00344, EC 6.4.1.1). Catalysed by pyruvate carboxylase subunit B: J5W79_10710.
- 3-Methyl-2-oxobutanoic acid => alpha-Isopropylmalate. alpha-Isopropylmalate + CoA <=> Acetyl-CoA + 3-Methyl-2-oxobutanoic acid + H2O (R01213, EC 2.3.3.13). Catalysed by 2-isopropylmalate synthase: J5W79_00305, J5W79_00380, J5W79_10620.
- alpha-Isopropylmalate => (2R,3S)-3-Isopropylmalate. (2R,3S)-3-Isopropylmalate <=> alpha-Isopropylmalate (R10170, EC 4.2.1.33). Catalysed by 3-isopropylmalate/(R)-2-methylmalate dehydratase large subunit: leuC; 3-isopropylmalate/(R)-2-methylmalate dehydratase small subunit: J5W79_06830.
- (2R,3S)-3-Isopropylmalate => 4-Methyl-2-oxopentanoate. (2R,3S)-3-Isopropylmalate + NAD+ <=> 4-Methyl-2-oxopentanoate + CO2 + NADH + H+ (R10052, EC 1.1.1.85). Catalysed by 3-isopropylmalate dehydrogenase: leuB.
- L-Aspartate <=> Oxaloacetate. L-Aspartate + 2-Oxoglutarate <=> Oxaloacetate + L-Glutamate (R00355, EC 2.6.1.1). Catalysed by aspartate aminotransferase: J5W79_09290.
- L-Glutamate => L-Glutamine. ATP + L-Glutamate + Ammonia <=> ADP + Orthophosphate + L-Glutamine (R00253, EC 6.3.1.2). Catalysed by glutamine synthetase: J5W79_02280, J5W79_03480.
- L-Glutamine => L-Glutamate. 2 L-Glutamate + NADP+ <=> L-Glutamine + 2-Oxoglutarate + NADPH + H+ (R00114, EC 1.4.1.13). Catalysed by glutamate synthase (NADPH) large chain: gltB (J5W79_02275).
- L-Threonine <=> Glycine. L-Threonine <=> Glycine + Acetaldehyde (R00751, EC 4.1.2.48). Catalysed by threonine aldolase: J5W79_04050.
- Glycine <=> L-Serine. 5,10-Methylenetetrahydrofolate + Glycine + H2O <=> Tetrahydrofolate + L-Serine (R00945, EC 2.1.2.1). Catalysed by glycine hydroxymethyltransferase: rpiB (J5W79_09545).
- L-Serine => Pyruvate. L-Serine <=> Pyruvate + Ammonia (R00220, EC 4.3.1.17, 4.3.1.19). Catalysed by L-serine dehydratase: J5W79_03445; threonine dehydratase: J5W79_07295.
- (S)-1-Pyrroline-5-carboxylate => L-Proline. L-Proline + NAD+ <=> (S)-1-Pyrroline-5-carboxylate + NADH + H+ (R01248, EC 1.5.1.2). Catalysed by pyrroline-5-carboxylate reductase: proC.
- O-Phospho-L-serine => L-Cysteine. O-Phospho-L-serine + Hydrogen sulfide <=> L-Cysteine + Orthophosphate (R07274, EC 2.5.1.47). Catalysed by cysteine synthase: cysK.
- L-Histidinol => L-Histidine. L-Histidinol + 2 NAD+ + H2O <=> L-Histidine + 2 NADH + 2 H+ (R01158, EC 1.1.1.23). Catalysed by histidinol dehydrogenase: hisD.
- L-Leucine <=> 4-Methyl-2-oxopentanoate. L-Leucine + 2-Oxoglutarate <=> 4-Methyl-2-oxopentanoate + L-Glutamate (R01090, EC 2.6.1.42). Catalysed by branched-chain amino acid aminotransferase: ilvE.

Modules complete in this genome
- Lysine biosynthesis, DAP dehydrogenase pathway, aspartate => lysine (M00526)
- Lysine biosynthesis, DAP aminotransferase pathway, aspartate => lysine (M00527)
- Valine/isoleucine biosynthesis, pyruvate => valine / 2-oxobutanoate => isoleucine (M00019)
- Cysteine biosynthesis, serine => cysteine (M00021)
- Tryptophan biosynthesis, chorismate => tryptophan (M00023)
- Ornithine biosynthesis, glutamate => ornithine (M00028)
- Citrate cycle, first carbon oxidation, oxaloacetate => 2-oxoglutarate (M00010)
- Glycolysis, core module involving three-carbon compounds (M00002)
- PRPP biosynthesis, ribose-5P => PRPP (M00005)
- Proline biosynthesis, glutamate => proline (M00015)
- Isoleucine biosynthesis, threonine => 2-oxobutanoate => isoleucine (M00570)
- Leucine biosynthesis, 2-oxoisovalerate => 2-oxoisocaproate (M00432)
- Arginine biosynthesis, ornithine => arginine (M00844)
